One subsystem of AGORA2 Klebsiella pneumoniae KP 11, a genome-scale metabolic model of Klebsiella pneumoniae KP 11, version 2.01: 29 reactions and 40 genes.
Reactions are grouped by the subsystem they have in other AGORA2 strains.

1. 4-amino-4-deoxychorismate synthase, EC 2.6.1.85
   chorismate + L-glutamine => 4-amino-4-deoxychorismate + L-glutamate  (cytoplasm)
   Genes: 1284834.3.4399_21.peg or 1284834.3.4489_22.peg

2. 4-aminobenzoate synthase, EC 4.1.3.38
   4-amino-4-deoxychorismate => 4-Aminobenzoate + proton + Pyruvate  (cytoplasm)
   Genes: 1284834.3.464.peg

3. dihydropteroate synthase, EC 2.5.1.15
   2-Amino-4-hydroxy-6-hydroxymethyl-7,8-dihydropteridine + 4-Aminobenzoate => Dihydropteroate + Water  (cytoplasm)
   Genes: HK52_RS13730 or WP_002918371.1 or WP_002898157.1

4. dihydrofolate synthase, EC 6.3.2.12
   ATP + Dihydropteroate + L-glutamate => ADP + 7,8-Dihydrofolate + proton + hydrogenphosphate  (cytoplasm)
   Genes: 1284834.3.2899_11_19.peg

5. dihydrofolate reductase, EC 1.5.1.3
   7,8-Dihydrofolate + Nicotinamide adenine dinucleotide phosphate <=> Folate + Nicotinamide adenine dinucleotide phosphate - reduced  (cytoplasm)
   Genes: HK52_RS18805 or WP_002888320.1 or HK52_RS01285 or WP_004191366.1

6. Dihydrofolate Reductase, EC 1.5.1.3
   7,8-Dihydrofolate + proton + Nicotinamide adenine dinucleotide phosphate - reduced <=> Nicotinamide adenine dinucleotide phosphate + 5,6,7,8-Tetrahydrofolate  (cytoplasm)
   Genes: 1284834.3.5275_12.peg

7. 5-Formyltetrahydrofolate:L-glutamate N-formiminotransferase
   5-formyltetrahydrofolate(2-) + L-glutamate <=> proton + N-Formyl-L-glutamate + 5,6,7,8-Tetrahydrofolate  (cytoplasm)
   Genes: HK52_RS15605 or WP_004150007.1

8. TetrahydrofolateL-glutamate gamma-ligase (ADP-forming), EC 6.3.2.17
   ATP + L-glutamate + 5,6,7,8-Tetrahydrofolate => ADP + proton + hydrogenphosphate + Tetrahydrofolyl-[Glu](2)  (cytoplasm)
   Genes: 1284834.3.2899_11_19.peg

9. Glutamate formiminotransferase (EC 2.1.2.5) @ Glutamate formyltransferase
   5-Formiminotetrahydrofolate + L-glutamate <=> N-Formimidoyl-L-glutamate + proton + 5,6,7,8-Tetrahydrofolate  (cytoplasm)
   Genes: HK52_RS15605 or WP_004150007.1

10. Glycine Cleavage System, EC 2.1.2.10
   Glycine + Nicotinamide adenine dinucleotide + 5,6,7,8-Tetrahydrofolate => Carbon dioxide + 5,10-Methylenetetrahydrofolate + Nicotinamide adenine dinucleotide - reduced + Ammonium  (cytoplasm)
   Genes: WP_029496920.1 or HK52_RS20080 or WP_004174865.1

11. methylenetetrahydrofolate reductase NADPH2, EC 1.5.1.20
   5-Methyltetrahydrofolate + Nicotinamide adenine dinucleotide phosphate <=> 2 proton + 5,10-Methylenetetrahydrofolate + Nicotinamide adenine dinucleotide phosphate - reduced  (cytoplasm)
   Genes: HK52_RS11000 or WP_002882952.1

12. Methylenetetrahydrofolate Dehydrogenase (NADP), EC 1.5.1.5
   5,10-Methylenetetrahydrofolate + Nicotinamide adenine dinucleotide phosphate <=> 5,10-Methenyltetrahydrofolate + Nicotinamide adenine dinucleotide phosphate - reduced  (cytoplasm)
   Genes: HK52_RS21065 and HK52_RS21065

13. aminomethyltransferase
   5-formyltetrahydrofolate(2-) + proton <=> Water + 5,10-Methenyltetrahydrofolate  (cytoplasm)
   Genes: HK52_RS20080 or WP_004174865.1

14. Methenyltetrahydrofolate Cyclohydrolase, EC 3.5.4.9
   Water + 5,10-Methenyltetrahydrofolate <=> 10-Formyltetrahydrofolate + proton  (cytoplasm)
   Genes: HK52_RS21065 and HK52_RS21065

15. Folylpolyglutamate Synthetase (10Fthf), EC 6.3.2.17
   10-Formyltetrahydrofolate + ATP + 4 L-glutamate => 10-formyltetrahydrofolate-[Glu](5) + ADP + 3 Water + proton + hydrogenphosphate  (cytoplasm)
   Genes: HK52_RS12970 and HK52_RS12970

16. formyltetrahydrofolate deformylase, EC 3.5.1.10
   10-Formyltetrahydrofolate + Water => Formate + proton + 5,6,7,8-Tetrahydrofolate  (cytoplasm)
   Genes: WP_004151854.1 or HK52_RS12895

17. rxn03005
   N2-Formyl-N1-(5-phospho-D-ribosyl)glycinamide + 2 proton + 5,6,7,8-Tetrahydrofolate <=> N1-(5-Phospho-D-ribosyl)glycinamide + Water + 5,10-Methenyltetrahydrofolate  (cytoplasm)
   Genes: WP_004174865.1 or HK52_RS20080

18. dihydropteroate synthase, EC 2.5.1.15
   2-Amino-4-hydroxy-6-hydroxymethyl-7,8-dihydropteridine diphosphate + 4-Aminobenzoate => Dihydropteroate + Diphosphate  (cytoplasm)
   Genes: 1284834.3.2744.peg

19. alkaline phosphatase (Dihydroneopterin), EC 3.1.3.1
   7,8-dihydroneopterin 3-triphosphate(4-) + 3 Water => Dihydroneopterin + 2 proton + 3 hydrogenphosphate  (cytoplasm)
   Genes: WP_002902516.1 or WP_004232385.1 or WP_004143408.1 or HK52_RS07345

20. dihydroneopterin aldolase, EC 4.1.2.25
   Dihydroneopterin => 2-Amino-4-hydroxy-6-hydroxymethyl-7,8-dihydropteridine + glycolaldehyde  (cytoplasm)
   Genes: 1284834.3.708_7.peg

21. 2-amino-4-hydroxy-6-hydroxymethyldihydropteridine diphosphokinase, EC 2.7.6.3
   2-Amino-4-hydroxy-6-hydroxymethyl-7,8-dihydropteridine + ATP => 2-Amino-4-hydroxy-6-hydroxymethyl-7,8-dihydropteridine diphosphate + AMP + proton  (cytoplasm)
   Genes: 1284834.3.3513.peg

22. Meso-diaminopimelate D-dehydrogenase, EC 1.4.1.16
   meso-2,6-Diaminoheptanedioate + Water + Nicotinamide adenine dinucleotide phosphate <=> proton + L-2-Amino-6-oxopimelate + Nicotinamide adenine dinucleotide phosphate - reduced + Ammonium  (cytoplasm)
   Genes: 1284834.3.2192.peg or 1284834.3.2894.peg

23. Dihydroneopterin triphosphate pyrophosphatase, EC 3.6.1.-
   7,8-dihydroneopterin 3-triphosphate(4-) + Water => Dihydroneopterin monophosphate + proton + Diphosphate  (cytoplasm)

24. Dihydroneopterin monophosphate dephosphorylase, EC 3.6.1.-
   Dihydroneopterin monophosphate + Water => Dihydroneopterin + hydrogenphosphate  (cytoplasm)

25. 5-Formethyltetrahydrofolate Cyclo-Ligase, EC 6.3.3.2
   5-formyltetrahydrofolate(2-) + ATP => ADP + 5,10-Methenyltetrahydrofolate + hydrogenphosphate  (cytoplasm)
   Genes: HK52_RS08690 or WP_002916490.1 or HK52_RS27165 or WP_016946774.1 or WP_020803629.1

26. GTP 7, 8-8, 9-Dihydrolase, EC 3.5.4.16
   GTP + Water => Formamidopyrimidine nucleoside triphosphate  (cytoplasm)
   Genes: HK52_RS14830 or WP_020804261.1 or HK52_RS15015

27. Formamidopyrimidine Nucleoside Triphosphate 7, 8-8, 9-Dihydrolase, EC 3.5.4.16
   Formamidopyrimidine nucleoside triphosphate + Water => 2,5-Diaminopyrimidine nucleoside triphosphate + Formate + proton  (cytoplasm)
   Genes: HK52_RS14830 or WP_020804261.1 or HK52_RS15015

28. GTP 7, 8-8, 9-Dihydrolase, EC 3.5.4.16
   2,5-Diaminopyrimidine nucleoside triphosphate => 2,5-Diamino-6-(5-triphosphoryl-3,4-trihydroxy-2-oxopentyl)- amino-4-oxopyrimidine  (cytoplasm)
   Genes: HK52_RS14830 or HK52_RS15015 or WP_020804261.1

29. 2-Amino-4-Hydroxy-6- (Erythro-1, 2, 3-Trihydroxypropyl) Dihydropteridine Triphosphate 7, 8-8, 9-Dihydrolase, EC 3.5.4.16
   7,8-dihydroneopterin 3-triphosphate(4-) + Water => 2,5-Diamino-6-(5-triphosphoryl-3,4-trihydroxy-2-oxopentyl)- amino-4-oxopyrimidine  (cytoplasm)
   Genes: HK52_RS14830 or WP_020804261.1 or HK52_RS15015

Genes: HK52_RS15605, WP_004150007.1, 1284834.3.464.peg, 1284834.3.4399_21.peg, 1284834.3.4489_22.peg, WP_002902516.1, WP_004232385.1, WP_004143408.1, HK52_RS07345, 1284834.3.2192.peg, 1284834.3.2894.peg, HK52_RS18805, WP_002888320.1, HK52_RS01285, WP_004191366.1, 1284834.3.5275_12.peg, 1284834.3.2899_11_19.peg, 1284834.3.708_7.peg, HK52_RS13730, WP_002918371.1, WP_002898157.1, 1284834.3.2744.peg, HK52_RS20080, WP_004174865.1, HK52_RS12970, HK52_RS08690, WP_002916490.1, HK52_RS27165, WP_016946774.1, WP_020803629.1, WP_004151854.1, HK52_RS12895, WP_029496920.1, 1284834.3.3513.peg, HK52_RS11000, WP_002882952.1, HK52_RS21065, HK52_RS14830, WP_020804261.1, HK52_RS15015

Subsystem: Folate metabolism